A KEGG organism pathway
Organism: Bergeyella porcorum (Prokaryotes > Bacteria > Bacteroidota > Bergeyella)
The steps and any description are KEGG's general ones. This genome's genes are matched to them by orthology.

## Reactions
* Nitrite => Ammonia. Ammonia + 2 H2O + 6 Ferricytochrome c <=> Nitrite + 6 Ferrocytochrome c + 6 H+ (R05712, EC 1.7.2.2). Catalysed by nitrite reductase (cytochrome c-552): nrfA (BPO_0684); cytochrome c nitrite reductase small subunit: nrfH (BPO_0685).

This pathway is Nitrogen cycle - Bergeyella porcorum.
KEGG pathway bpor01310
Class: Pathway map
